Transport, Inner Membrane in an organism or community that the file does not name (part 2 of 2)
Subsystem of NT5006 (franciscozorrilla/melanie_screen_GEMs), a genome-scale metabolic model of an organism or community that the file does not name. It holds 192 reactions and 75 genes.
The model file names no subsystems; reactions are grouped by the subsystem or pathway that their identifiers have in BiGG, VMH, KEGG or MetaCyc, so a group may be only a fragment of its pathway.

reaction | equation | compartment | EC | gene rule | PMID
MNt2pp: Manganese (Mn+2) transport in via proton symport (periplasm) | H+ [periplasm] + Mn2+ [periplasm] -> H+ [cytosol] + Mn2+ [cytosol] | several | - | NZ_CP068170_1_2909 | -
NO3t2pp: Nitrate transport in via proton symport (periplasm) | H+ [periplasm] + Nitrate [periplasm] -> H+ [cytosol] + Nitrate [cytosol] | several | - | - | -
PA120abcpp: Phosphatidate transport via ABC system (n-C12:0, periplasm) | ATP [cytosol] + H2O [cytosol] + 1,2-didodecanoyl-sn-glycerol 3-phosphate [cytosol] -> ADP [cytosol] + H+ [cytosol] + Phosphate [cytosol] + 1,2-didodecanoyl-sn-glycerol 3-phosphate [periplasm] | several | - | NZ_CP068170_1_1186 or NZ_CP068170_1_867 | -
PA140abcpp: Phosphatidate transport via ABC system (n-C14:0, periplasm) | ATP [cytosol] + H2O [cytosol] + 1,2-ditetradecanoyl-sn-glycerol 3-phosphate [cytosol] -> ADP [cytosol] + H+ [cytosol] + Phosphate [cytosol] + 1,2-ditetradecanoyl-sn-glycerol 3-phosphate [periplasm] | several | - | NZ_CP068170_1_1186 or NZ_CP068170_1_867 | -
PA141abcpp: Phosphatidate transport via ABC system (n-C14:1, periplasm) | ATP [cytosol] + H2O [cytosol] + 1,2-ditetradec-7-enoyl-sn-glycerol 3-phosphate [cytosol] -> ADP [cytosol] + H+ [cytosol] + Phosphate [cytosol] + 1,2-ditetradec-7-enoyl-sn-glycerol 3-phosphate [periplasm] | several | - | NZ_CP068170_1_1186 or NZ_CP068170_1_867 | -
PA160abcpp: Phosphatidate transport via ABC system (n-C16:0, periplasm) | ATP [cytosol] + H2O [cytosol] + 1,2-dihexadecanoyl-sn-glycerol 3-phosphate [cytosol] -> ADP [cytosol] + H+ [cytosol] + Phosphate [cytosol] + 1,2-dihexadecanoyl-sn-glycerol 3-phosphate [periplasm] | several | - | NZ_CP068170_1_1186 or NZ_CP068170_1_867 | -
PA161abcpp: Phosphatidate transport via ABC system (n-C16:1, periplasm) | ATP [cytosol] + H2O [cytosol] + 1,2-dihexadec-9-enoyl-sn-glycerol 3-phosphate [cytosol] -> ADP [cytosol] + H+ [cytosol] + Phosphate [cytosol] + 1,2-dihexadec-9-enoyl-sn-glycerol 3-phosphate [periplasm] | several | - | NZ_CP068170_1_1186 or NZ_CP068170_1_867 | -
PA180abcpp: Phosphatidate transport via ABC system (n-C18:0, periplasm) | ATP [cytosol] + H2O [cytosol] + 1,2-dioctadecanoyl-sn-glycerol 3-phosphate [cytosol] -> ADP [cytosol] + H+ [cytosol] + Phosphate [cytosol] + 1,2-dioctadecanoyl-sn-glycerol 3-phosphate [periplasm] | several | - | NZ_CP068170_1_1186 or NZ_CP068170_1_867 | -
PA181abcpp: Phosphatidate transport via ABC system (n-C18:1, periplasm) | ATP [cytosol] + H2O [cytosol] + 1,2-dioctadec-11-enoyl-sn-glycerol 3-phosphate [cytosol] -> ADP [cytosol] + H+ [cytosol] + Phosphate [cytosol] + 1,2-dioctadec-11-enoyl-sn-glycerol 3-phosphate [periplasm] | several | - | NZ_CP068170_1_1186 or NZ_CP068170_1_867 | -
PACt3: Phenylacetic acid transport via sodium symport MSF | Sodium [periplasm] + Phenylacetic acid [periplasm] <-> Sodium [cytosol] + Phenylacetic acid [cytosol] | several | - | - | -
PE120abcpp: Phosphatidylethanolamine transport via ABC system (n-C12:0, periplasm) | ATP [cytosol] + H2O [cytosol] + Phosphatidylethanolamine (didodecanoyl, n-C12:0) [cytosol] -> ADP [cytosol] + H+ [cytosol] + Phosphate [cytosol] + Phosphatidylethanolamine (didodecanoyl, n-C12:0) [periplasm] | several | - | NZ_CP068170_1_1186 or NZ_CP068170_1_867 | -
PE140abcpp: Phosphatidylethanolamine transport via ABC system (n-C14:0, periplasm) | ATP [cytosol] + H2O [cytosol] + Phosphatidylethanolamine (ditetradecanoyl, n-C14:0) [cytosol] -> ADP [cytosol] + H+ [cytosol] + Phosphate [cytosol] + Phosphatidylethanolamine (ditetradecanoyl, n-C14:0) [periplasm] | several | - | NZ_CP068170_1_1186 or NZ_CP068170_1_867 | -
PE141abcpp: Phosphatidylethanolamine transport via ABC system (n-C14:1, periplasm) | ATP [cytosol] + H2O [cytosol] + Phosphatidylethanolamine (ditetradec-7-enoyl, n-C14:1) [cytosol] -> ADP [cytosol] + H+ [cytosol] + Phosphate [cytosol] + Phosphatidylethanolamine (ditetradec-7-enoyl, n-C14:1) [periplasm] | several | - | NZ_CP068170_1_1186 or NZ_CP068170_1_867 | -
PE160abcpp: Phosphatidylethanolamine transport via ABC system (n-C16:0, periplasm) | ATP [cytosol] + H2O [cytosol] + Phosphatidylethanolamine (dihexadecanoyl, n-C16:0) [cytosol] -> ADP [cytosol] + H+ [cytosol] + Phosphate [cytosol] + Phosphatidylethanolamine (dihexadecanoyl, n-C16:0) [periplasm] | several | - | NZ_CP068170_1_1186 or NZ_CP068170_1_867 | -
PE161abcpp: Phosphatidylethanolamine transport via ABC system (n-C16:1, periplasm) | ATP [cytosol] + H2O [cytosol] + Phosphatidylethanolamine (dihexadec-9enoyl, n-C16:1) [cytosol] -> ADP [cytosol] + H+ [cytosol] + Phosphate [cytosol] + Phosphatidylethanolamine (dihexadec-9enoyl, n-C16:1) [periplasm] | several | - | NZ_CP068170_1_1186 or NZ_CP068170_1_867 | -
PE180abcpp: Phosphatidylethanolamine transport via ABC system (n-C18:0, periplasm) | ATP [cytosol] + H2O [cytosol] + Phosphatidylethanolamine (dioctadecanoyl, n-C18:0) [cytosol] -> ADP [cytosol] + H+ [cytosol] + Phosphate [cytosol] + Phosphatidylethanolamine (dioctadecanoyl, n-C18:0) [periplasm] | several | - | NZ_CP068170_1_1186 or NZ_CP068170_1_867 | -
PE181abcpp: Phosphatidylethanolamine transport via ABC system (n-C18:1, periplasm) | ATP [cytosol] + H2O [cytosol] + Phosphatidylethanolamine (dioctadec-11-enoyl, n-C18:1) [cytosol] -> ADP [cytosol] + H+ [cytosol] + Phosphate [cytosol] + Phosphatidylethanolamine (dioctadec-11-enoyl, n-C18:1) [periplasm] | several | - | NZ_CP068170_1_1186 or NZ_CP068170_1_867 | -
PG120abcpp: Phosphatidylglycerol transport via ABC system (n-C12:0, periplasm) | ATP [cytosol] + H2O [cytosol] + Phosphatidylglycerol (didodecanoyl, n-C12:0) [cytosol] -> ADP [cytosol] + H+ [cytosol] + Phosphate [cytosol] + Phosphatidylglycerol (didodecanoyl, n-C12:0) [periplasm] | several | - | NZ_CP068170_1_1186 or NZ_CP068170_1_867 | -
PG140abcpp: Phosphatidylglycerol transport via ABC system (n-C14:0, periplasm) | ATP [cytosol] + H2O [cytosol] + Phosphatidylglycerol (ditetradecanoyl, n-C14:0) [cytosol] -> ADP [cytosol] + H+ [cytosol] + Phosphate [cytosol] + Phosphatidylglycerol (ditetradecanoyl, n-C14:0) [periplasm] | several | - | NZ_CP068170_1_1186 or NZ_CP068170_1_867 | -
PG141abcpp: Phosphatidylglycerol transport via ABC system (n-C14:1, periplasm) | ATP [cytosol] + H2O [cytosol] + Phosphatidylglycerol (ditetradec-7-enoyl, n-C14:1) [cytosol] -> ADP [cytosol] + H+ [cytosol] + Phosphate [cytosol] + Phosphatidylglycerol (ditetradec-7-enoyl, n-C14:1) [periplasm] | several | - | NZ_CP068170_1_1186 or NZ_CP068170_1_867 | -
PG160abcpp: Phosphatidylglycerol transport via ABC system (n-C16:0, periplasm) | ATP [cytosol] + H2O [cytosol] + Phosphatidylglycerol (dihexadecanoyl, n-C16:0) [cytosol] -> ADP [cytosol] + H+ [cytosol] + Phosphate [cytosol] + Phosphatidylglycerol (dihexadecanoyl, n-C16:0) [periplasm] | several | - | NZ_CP068170_1_1186 or NZ_CP068170_1_867 | -
PG161abcpp: Phosphatidylglycerol transport via ABC system (n-C16:1, periplasm) | ATP [cytosol] + H2O [cytosol] + Phosphatidylglycerol (dihexadec-9-enoyl, n-C16:1) [cytosol] -> ADP [cytosol] + H+ [cytosol] + Phosphate [cytosol] + Phosphatidylglycerol (dihexadec-9-enoyl, n-C16:1) [periplasm] | several | - | NZ_CP068170_1_1186 or NZ_CP068170_1_867 | -
PG180abcpp: Phosphatidylglycerol transport via ABC system (n-C18:0, periplasm) | ATP [cytosol] + H2O [cytosol] + Phosphatidylglycerol (dioctadecanoyl, n-C18:0) [cytosol] -> ADP [cytosol] + H+ [cytosol] + Phosphate [cytosol] + Phosphatidylglycerol (dioctadecanoyl, n-C18:0) [periplasm] | several | - | NZ_CP068170_1_1186 or NZ_CP068170_1_867 | -
PG181abcpp: Phosphatidylglycerol transport via ABC system (n-C18:1, periplasm) | ATP [cytosol] + H2O [cytosol] + Phosphatidylglycerol (dioctadec-11-enoyl, n-C18:1) [cytosol] -> ADP [cytosol] + H+ [cytosol] + Phosphate [cytosol] + Phosphatidylglycerol (dioctadec-11-enoyl, n-C18:1) [periplasm] | several | - | NZ_CP068170_1_1186 or NZ_CP068170_1_867 | -
PGP120abcpp: Phosphatidylglycerophosphate transport via ABC system (n-C12:0, periplasm) | ATP [cytosol] + H2O [cytosol] + Phosphatidylglycerophosphate (didodecanoyl, n-C12:0) [cytosol] -> ADP [cytosol] + H+ [cytosol] + Phosphate [cytosol] + Phosphatidylglycerophosphate (didodecanoyl, n-C12:0) [periplasm] | several | - | NZ_CP068170_1_1186 or NZ_CP068170_1_867 | -
PGP140abcpp: Phosphatidylglycerophosphate transport via ABC system (n-C14:0, periplasm) | ATP [cytosol] + H2O [cytosol] + Phosphatidylglycerophosphate (ditetradecanoyl, n-C14:0) [cytosol] -> ADP [cytosol] + H+ [cytosol] + Phosphate [cytosol] + Phosphatidylglycerophosphate (ditetradecanoyl, n-C14:0) [periplasm] | several | - | NZ_CP068170_1_1186 or NZ_CP068170_1_867 | -
PGP141abcpp: Phosphatidylglycerophosphate transport via ABC system (n-C14:1, periplasm) | ATP [cytosol] + H2O [cytosol] + Phosphatidylglycerophosphate (ditetradec-7-enoyl, n-C14:1) [cytosol] -> ADP [cytosol] + H+ [cytosol] + Phosphate [cytosol] + Phosphatidylglycerophosphate (ditetradec-7-enoyl, n-C14:1) [periplasm] | several | - | NZ_CP068170_1_1186 or NZ_CP068170_1_867 | -
PGP160abcpp: Phosphatidylglycerophosphate transport via ABC system (n-C16:0, periplasm) | ATP [cytosol] + H2O [cytosol] + Phosphatidylglycerophosphate (dihexadecanoyl, n-C16:0) [cytosol] -> ADP [cytosol] + H+ [cytosol] + Phosphate [cytosol] + Phosphatidylglycerophosphate (dihexadecanoyl, n-C16:0) [periplasm] | several | - | NZ_CP068170_1_1186 or NZ_CP068170_1_867 | -
PGP161abcpp: Phosphatidylglycerophosphate transport via ABC system (n-C16:1, periplasm) | ATP [cytosol] + H2O [cytosol] + Phosphatidylglycerophosphate (dihexadec-9-enoyl, n-C16:1) [cytosol] -> ADP [cytosol] + H+ [cytosol] + Phosphate [cytosol] + Phosphatidylglycerophosphate (dihexadec-9-enoyl, n-C16:1) [periplasm] | several | - | NZ_CP068170_1_1186 or NZ_CP068170_1_867 | -
PGP180abcpp: Phosphatidylglycerophosphate transport via ABC system (n-C18:0, periplasm) | ATP [cytosol] + H2O [cytosol] + Phosphatidylglycerophosphate (dioctadecanoyl, n-C18:0) [cytosol] -> ADP [cytosol] + H+ [cytosol] + Phosphate [cytosol] + Phosphatidylglycerophosphate (dioctadecanoyl, n-C18:0) [periplasm] | several | - | NZ_CP068170_1_1186 or NZ_CP068170_1_867 | -
PGP181abcpp: Phosphatidylglycerophosphate transport via ABC system (n-C18:1, periplasm) | ATP [cytosol] + H2O [cytosol] + Phosphatidylglycerophosphate (dioctadec-11-enoyl, n-C18:1) [cytosol] -> ADP [cytosol] + H+ [cytosol] + Phosphate [cytosol] + Phosphatidylglycerophosphate (dioctadec-11-enoyl, n-C18:1) [periplasm] | several | - | NZ_CP068170_1_1186 or NZ_CP068170_1_867 | -
PHEMEabcpp: Protoheme transport via ABC system (periplasm) | ATP [cytosol] + H2O [cytosol] + Protoheme [cytosol] -> ADP [cytosol] + H+ [cytosol] + Phosphate [cytosol] + Protoheme [periplasm] | several | 3.6.3.41 | NZ_CP068170_1_3106 | -
PNTOt4pp: Pantothenate sodium symporter (periplasm) | Sodium [periplasm] + (R)-Pantothenate [periplasm] -> Sodium [cytosol] + (R)-Pantothenate [cytosol] | several | - | - | -
PPALtpp: Propanal transport via channel (periplasm) | Propanal [cytosol] <-> Propanal [periplasm] | several | - | - | -
PPPNt2rpp: 3-phenylpropionate transport via proton symport, reversible (periplasm) | H+ [periplasm] + Phenylpropanoate [periplasm] <-> H+ [cytosol] + Phenylpropanoate [cytosol] | several | - | NZ_CP068170_1_1965 or NZ_CP068170_1_2463 | -
PROabcpp: L-proline transport via ABC system (periplasm) | ATP [cytosol] + H2O [cytosol] + L-Proline [periplasm] -> ADP [cytosol] + H+ [cytosol] + Phosphate [cytosol] + L-Proline [cytosol] | several | - | NZ_CP068170_1_1167 or NZ_CP068170_1_1204 or NZ_CP068170_1_2419 or NZ_CP068170_1_76 | -
PROt2rpp: L-proline reversible transport via proton symport (periplasm) | H+ [periplasm] + L-Proline [periplasm] <-> H+ [cytosol] + L-Proline [cytosol] | several | - | - | -
PROGLYabcpp: L-Prolinylglycine (Pro-Gly) transport via ABC system (periplasm) | ATP [cytosol] + H2O [cytosol] + L-Prolinylglycine [periplasm] -> ADP [cytosol] + H+ [cytosol] + Phosphate [cytosol] + L-Prolinylglycine [cytosol] | several | - | - | -
PTRCabcpp: Putrescine transport via ABC system (periplasm) | ATP [cytosol] + H2O [cytosol] + Putrescine [periplasm] -> ADP [cytosol] + H+ [cytosol] + Phosphate [cytosol] + Putrescine [cytosol] | several | 3.6.3.31 | NZ_CP068170_1_2285 or NZ_CP068170_1_2662 or NZ_CP068170_1_518 or NZ_CP068170_1_693 or (NZ_CP068170_1_2285 and NZ_CP068170_1_693) or (NZ_CP068170_1_2976 and NZ_CP068170_1_693) | -
PTRCORNt7pp: Putrescine/ornithine antiporter (periplasm) | Ornithine [cytosol] + Putrescine [periplasm] <-> Putrescine [cytosol] + Ornithine [periplasm] | several | - | - | -
ARGORNt7pp: Arginine/ornithine antiporter (periplasm) | Ornithine [cytosol] + L-Arginine [periplasm] <-> L-Arginine [cytosol] + Ornithine [periplasm] | several | - | - | -
ARGAGMt7pp: Arginine/agmatine antiport (periplasm) | Agmatine [cytosol] + L-Arginine [periplasm] <-> L-Arginine [cytosol] + Agmatine [periplasm] | several | - | - | -
ARGt3pp: L-arginine transport out via proton antiport (cytoplasm to periplasm) | L-Arginine [cytosol] + H+ [periplasm] -> H+ [cytosol] + L-Arginine [periplasm] | several | - | - | -
ARGabcpp: L-arginine transport via ABC system (periplasm) | ATP [cytosol] + H2O [cytosol] + L-Arginine [periplasm] -> ADP [cytosol] + L-Arginine [cytosol] + H+ [cytosol] + Phosphate [cytosol] | several | 3.6.3.21 | NZ_CP068170_1_1167 or NZ_CP068170_1_1266 or NZ_CP068170_1_2722 or NZ_CP068170_1_2909 or (NZ_CP068170_1_1168 and NZ_CP068170_1_2722) | -
ORNabcpp: Ornithine transport via ABC system (periplasm) | ATP [cytosol] + H2O [cytosol] + Ornithine [periplasm] -> ADP [cytosol] + H+ [cytosol] + Ornithine [cytosol] + Phosphate [cytosol] | several | 3.6.3.21 | NZ_CP068170_1_2722 | -
PYDAMtpp: Pyridoxamine import | Pyridoxamine [periplasm] -> Pyridoxamine [cytosol] | several | - | - | -
PYDXNtpp: Pyridoxine import | Pyridoxine [periplasm] -> Pyridoxine [cytosol] | several | - | - | -
PYRt4pp: Pyruvate transport via sodium symport | Sodium [periplasm] + Pyruvate [periplasm] -> Sodium [cytosol] + Pyruvate [cytosol] | several | - | - | -
RIBabcpp: D-ribose transport via ABC system (periplasm) | ATP [cytosol] + H2O [cytosol] + D-Ribose [periplasm] -> ADP [cytosol] + H+ [cytosol] + Phosphate [cytosol] + D-Ribose [cytosol] | several | 3.6.3.17 | NZ_CP068170_1_1004 or (NZ_CP068170_1_1004 and NZ_CP068170_1_75) or (NZ_CP068170_1_2077 and NZ_CP068170_1_75) or (NZ_CP068170_1_2077 and NZ_CP068170_1_251 and NZ_CP068170_1_75) | -
SALCHS4abcpp: Salmochelin S4 transport via ABC system periplasm | ATP [cytosol] + H2O [cytosol] + Salmochelin-S4 [cytosol] -> ADP [cytosol] + H+ [cytosol] + Phosphate [cytosol] + Salmochelin-S4 [periplasm] | several | - | - | -
SALCptspp: Salicin transport via PEPPyr  periplasm | Phosphoenolpyruvate [cytosol] + Salicin [periplasm] -> Pyruvate [cytosol] + Salicin 6-phosphate [cytosol] | several | - | NZ_CP068170_1_1027 and NZ_CP068170_1_2368 | -
SO3abcpp: Sulfite transport via ABC system (periplasm) | ATP [cytosol] + H2O [cytosol] + Sulfite [periplasm] -> ADP [cytosol] + H+ [cytosol] + Phosphate [cytosol] + Sulfite [cytosol] | several | - | NZ_CP068170_1_2285 | -
SUCptspp: Sucrose transport via PEP:Pyr  (periplasm) | Phosphoenolpyruvate [cytosol] + Sucrose [periplasm] -> Pyruvate [cytosol] + Sucrose 6-phosphate [cytosol] | several | - | NZ_CP068170_1_147 | -
THMabcpp: Thiamine transport via ABC system (periplasm) | ATP [cytosol] + H2O [cytosol] + Thiamin [periplasm] -> ADP [cytosol] + H+ [cytosol] + Phosphate [cytosol] + Thiamin [cytosol] | several | - | NZ_CP068170_1_1216 or NZ_CP068170_1_76 | -
TREptspp: Trehalose transport via PEP:Pyr PTS (periplasm) | Phosphoenolpyruvate [cytosol] + Trehalose [periplasm] -> Pyruvate [cytosol] + Alpha,alpha'-Trehalose 6-phosphate [cytosol] | several | 2.7.1.69 | NZ_CP068170_1_147 or (NZ_CP068170_1_147 and NZ_CP068170_1_210) | -
URAt2pp: Uracil transport in via proton symport (periplasm) | H+ [periplasm] + Uracil [periplasm] -> H+ [cytosol] + Uracil [cytosol] | several | - | NZ_CP068170_1_2886 | -
UREAtpp: Urea transport via facilitate diffusion (periplasm) | Urea [periplasm] <-> Urea [cytosol] | several | - | - | -
VALabcpp: L-valine transport via ABC system (periplasm) | ATP [cytosol] + H2O [cytosol] + L-Valine [periplasm] -> ADP [cytosol] + H+ [cytosol] + Phosphate [cytosol] + L-Valine [cytosol] | several | - | NZ_CP068170_1_1167 or NZ_CP068170_1_2909 | -
VALt2rpp: L-valine reversible transport via proton symport (periplasm) | H+ [periplasm] + L-Valine [periplasm] <-> H+ [cytosol] + L-Valine [cytosol] | several | - | - | -
XTSNt2rpp: Xanthosine transport via proton symport (periplasm) | H+ [periplasm] + Xanthosine [periplasm] <-> H+ [cytosol] + Xanthosine [cytosol] | several | - | - | -
XYLabcpp: D-xylose transport via ABC system (periplasm) | ATP [cytosol] + H2O [cytosol] + D-Xylose [periplasm] -> ADP [cytosol] + H+ [cytosol] + Phosphate [cytosol] + D-Xylose [cytosol] | several | - | NZ_CP068170_1_1004 | -
ARBabcpp: L-arabinose transport via ABC system (periplasm) | ATP [cytosol] + H2O [cytosol] + L-Arabinose [periplasm] -> ADP [cytosol] + L-Arabinose [cytosol] + H+ [cytosol] + Phosphate [cytosol] | several | 3.6.3.17 | NZ_CP068170_1_1006 | -
ARBt2rpp: L-arabinose transport via proton symport (periplasm) | L-Arabinose [periplasm] + H+ [periplasm] <-> L-Arabinose [cytosol] + H+ [cytosol] | several | - | - | -
ARBt3ipp: L-arabinose transport via proton antiport (periplasm) | L-Arabinose [cytosol] + H+ [periplasm] -> H+ [cytosol] + L-Arabinose [periplasm] | several | - | - | -
CADVtpp: Lysine/Cadaverine antiporter (periplasm) | 1,5-Diaminopentane [cytosol] + H+ [periplasm] + L-Lysine [periplasm] -> H+ [cytosol] + L-Lysine [cytosol] + 1,5-Diaminopentane [periplasm] | several | - | - | -
LYSt3pp: L-lysine transport out via proton antiport (cytoplasm to periplasm) | L-Lysine [cytosol] + H+ [periplasm] -> H+ [cytosol] + L-Lysine [periplasm] | several | - | - | -
LYSabcpp: L-lysine transport via ABC system (periplasm) | ATP [cytosol] + H2O [cytosol] + L-Lysine [periplasm] -> ADP [cytosol] + H+ [cytosol] + L-Lysine [cytosol] + Phosphate [cytosol] | several | 3.6.3.21 | NZ_CP068170_1_1167 or NZ_CP068170_1_2722 or (NZ_CP068170_1_1168 and NZ_CP068170_1_2722) | -
CD2t4pp: Cadmium (Cd+2) transport out via proton antiport (periplasm) | Cadmium [cytosol] + H+ [periplasm] + Potassium [periplasm] -> H+ [cytosol] + Potassium [cytosol] + Cadmium [periplasm] | several | - | NZ_CP068170_1_735 | -
NH4t4pp: Ammonium transport out via K+ antiport (periplasm) | Potassium [cytosol] + Ammonium [periplasm] -> Ammonium [cytosol] + Potassium [periplasm] | several | - | - | -
COBALTt4pp: Cobalt transport out via proton antiporter (periplasm) | Co2+ [cytosol] + H+ [periplasm] + Potassium [periplasm] -> H+ [cytosol] + Potassium [cytosol] + Co2+ [periplasm] | several | - | NZ_CP068170_1_735 | -
FE2t4pp: Iron(II) transport out via antiport (periplasm) | Fe2+ [cytosol] + H+ [periplasm] + Potassium [periplasm] -> H+ [cytosol] + Potassium [cytosol] + Fe2+ [periplasm] | several | - | NZ_CP068170_1_735 | -
FE2Gabcpp: Iron (II) transport via ABC system (GTP) (periplasm) | GTP [cytosol] + H2O [cytosol] + Fe2+ [periplasm] -> Fe2+ [cytosol] + GDP [cytosol] + H+ [cytosol] + Phosphate [cytosol] | several | - | NZ_CP068170_1_2930 | -
HKtpp: H+/K+ gastric/non-gastric P-ATPase and ABC ATPase (periplasm) | ATP [cytosol] + H2O [cytosol] + Potassium [periplasm] -> ADP [cytosol] + Potassium [cytosol] + Phosphate [cytosol] + H+ [periplasm] | several | 3.6.3.12 | NZ_CP068170_1_2724 and NZ_CP068170_1_2726 | -
NI2t4pp: Nickel transport out via antiport (periplasm) | Nickel [cytosol] + H+ [periplasm] + Potassium [periplasm] -> H+ [cytosol] + Potassium [cytosol] + Nickel [periplasm] | several | - | NZ_CP068170_1_735 | -
ZN2t4pp: Zinc transport out via antiport (periplasm) | Zinc [cytosol] + H+ [periplasm] + Potassium [periplasm] -> H+ [cytosol] + Potassium [cytosol] + Zinc [periplasm] | several | - | NZ_CP068170_1_735 | -
CRNDabcpp: D-carnitine transport via ABC system (periplasm) | ATP [cytosol] + H2O [cytosol] + D-Carnitine [periplasm] -> ADP [cytosol] + D-Carnitine [cytosol] + H+ [cytosol] + Phosphate [cytosol] | several | - | NZ_CP068170_1_1204 or NZ_CP068170_1_2419 or NZ_CP068170_1_76 | -
CRNDt2rpp: D-carnitine outward transport (H+ antiport) | D-Carnitine [periplasm] + H+ [periplasm] <-> D-Carnitine [cytosol] + H+ [cytosol] | several | - | - | -
CRNt8pp: L-carnitine/D-carnitine antiporter (periplasm) | D-Carnitine [cytosol] + L-Carnitine [periplasm] -> L-Carnitine [cytosol] + D-Carnitine [periplasm] | several | - | - | -
CRO4abcpp: Chromate transport via ABC system (periplasm) | ATP [cytosol] + H2O [cytosol] + Chromate [periplasm] -> ADP [cytosol] + H+ [cytosol] + Phosphate [cytosol] + Chromate [cytosol] | several | - | NZ_CP068170_1_2285 | -
CRO4t3pp: Chromate transport out via proton antiport (cytoplasm to periplasm) | H+ [periplasm] + Chromate [cytosol] -> H+ [cytosol] + Chromate [periplasm] | several | - | NZ_CP068170_1_406 | -
CYSabc2pp: L-cysteine export via ABC system (cytoplasm to periplasm) | ATP [cytosol] + L-Cysteine [cytosol] + H2O [cytosol] -> ADP [cytosol] + H+ [cytosol] + Phosphate [cytosol] + L-Cysteine [periplasm] | several | 3.6.3.21 | NZ_CP068170_1_260 or (NZ_CP068170_1_2344 and NZ_CP068170_1_260) or (NZ_CP068170_1_260 and NZ_CP068170_1_261) | -
CYSabcpp: L-cysteine uptake via ABC system (periplasm) | ATP [cytosol] + H2O [cytosol] + L-Cysteine [periplasm] -> ADP [cytosol] + L-Cysteine [cytosol] + H+ [cytosol] + Phosphate [cytosol] | several | 3.6.3.21 | NZ_CP068170_1_2721 | -
CYStpp: L-cysteine export via facilitated transport | L-Cysteine [cytosol] -> L-Cysteine [periplasm] | several | - | NZ_CP068170_1_499 | -
DARBabcpp: D-arabinose transport via ABC system (periplasm) | ATP [cytosol] + H2O [cytosol] + D Arabinose [periplasm] -> ADP [cytosol] + H+ [cytosol] + Phosphate [cytosol] + D Arabinose [cytosol] | several | - | NZ_CP068170_1_1006 | -
DARBt3ipp: D-arabinose transport via proton antiport (periplasm) | H+ [periplasm] + D Arabinose [cytosol] -> H+ [cytosol] + D Arabinose [periplasm] | several | - | NZ_CP068170_1_2946 | -
GTHRDabc2pp: Glutathione export via ABC system (cytoplasm to periplasm) | ATP [cytosol] + Reduced glutathione [cytosol] + H2O [cytosol] -> ADP [cytosol] + H+ [cytosol] + Phosphate [cytosol] + Reduced glutathione [periplasm] | several | - | NZ_CP068170_1_260 or NZ_CP068170_1_418 or (NZ_CP068170_1_2344 and NZ_CP068170_1_260) or (NZ_CP068170_1_260 and NZ_CP068170_1_261) | -
GTHRDabcpp: Reduced glutathione via ABC system (periplasm) | ATP [cytosol] + H2O [cytosol] + Reduced glutathione [periplasm] -> ADP [cytosol] + Reduced glutathione [cytosol] + H+ [cytosol] + Phosphate [cytosol] | several | - | - | -
SPMDabcpp: Spermidine transport via ABC system (periplasm) | ATP [cytosol] + H2O [cytosol] + Spermidine [periplasm] -> ADP [cytosol] + H+ [cytosol] + Phosphate [cytosol] + Spermidine [cytosol] | several | 3.6.3.31 | NZ_CP068170_1_2285 or NZ_CP068170_1_2662 or NZ_CP068170_1_518 or (NZ_CP068170_1_2285 and NZ_CP068170_1_693) | -
SPMDt3pp: Spermidine transport out via proton antiport (periplasm) | Spermidine [cytosol] + H+ [periplasm] -> H+ [cytosol] + Spermidine [periplasm] | several | - | - | -
THRabcpp: L-threonine transport via ABC system (periplasm) | ATP [cytosol] + H2O [cytosol] + L-Threonine [periplasm] -> ADP [cytosol] + H+ [cytosol] + Phosphate [cytosol] + L-Threonine [cytosol] | several | - | NZ_CP068170_1_2909 | -
THRt2pp: L-threonine efflux transport via proton antiport (periplasm) | L-Threonine [cytosol] + H+ [periplasm] -> H+ [cytosol] + L-Threonine [periplasm] | several | - | - | -
THRt2rpp: L-threonine reversible transport via proton symport (periplasm) | H+ [periplasm] + L-Threonine [periplasm] <-> H+ [cytosol] + L-Threonine [cytosol] | several | - | - | -